Taurine and hypotaurine metabolism in Lactiplantibacillus plantarum
Subsystem of Lactobacillus plantarum strain T10 (Tjmoutinho/Lactobacillus), a genome-scale metabolic model of Lactiplantibacillus plantarum. It holds 3 reactions and 6 genes.
The model file names no subsystems; reactions are grouped by the subsystem or pathway that their identifiers have in BiGG, VMH, KEGG or MetaCyc, so a group may be only a fragment of its pathway.

1. ATP:acetate phosphotransferase, EC 2.7.2.1, 2.7.2.15
   ATP + Acetate ⇌ ADP + Acetylphosphate  (cytosol)
   Genes: 1590_._327_._peg_._1112 or 1590_._327_._peg_._2494 or 1590_._327_._peg_._2691

2. acetyl-CoA:phosphate acetyltransferase, EC 2.3.1.8
   Phosphate + Acetyl-CoA ⇌ CoA + Acetylphosphate  (cytosol)
   Genes: 1590_._327_._peg_._993

3. L-arginine:taurine amidinotransferase, EC 2.1.4.1
   L-Arginine + Taurine ⇌ Ornithine + Taurocyamine  (cytosol)
   Genes: 1590_._327_._peg_._667 or 1590_._327_._peg_._809